EMBL GEMs Staphylococcus succinus 14BME20: Transport, Inner Membrane
Organism: Staphylococcus succinus 14BME20
63 reactions and 26 genes.
The model file names no subsystems; reactions are grouped by the subsystem or pathway that their identifiers have in BiGG, VMH, KEGG or MetaCyc, so a group may be only a fragment of its pathway.

1. 1,2 diacylglycerol transport via flipping (periplasm to cytoplasm, n-C14:0) (12DGR140tipp)
   1,2-Diacyl-sn-glycerol (ditetradecanoyl, n-C14:0) [periplasm] => 1,2-Diacyl-sn-glycerol (ditetradecanoyl, n-C14:0) [cytosol]

2. 1,2 diacylglycerol transport via flipping (periplasm to cytoplasm, n-C16:0) (12DGR160tipp)
   1,2-Diacyl-sn-glycerol (dihexadecanoyl, n-C16:0) [periplasm] => 1,2-Diacyl-sn-glycerol (dihexadecanoyl, n-C16:0) [cytosol]

3. 2-Acyl-sn-glycero-3-phosphatidate (n-C18:1) transporter via facilitated diffusion (periplasm) (2AGPA181tipp)
   2-octadec-11-enoyl-sn-glycerol 3-phosphate [periplasm] => 2-octadec-11-enoyl-sn-glycerol 3-phosphate [cytosol]

4. 2-Acyl-sn-glycero-3-phosphoethanolamine (n-C12:0) transporter via facilitated diffusion (periplasm) (2AGPE120tipp)
   2-Acyl-sn-glycero-3-phosphoethanolamine (n-C12:0) [periplasm] => 2-Acyl-sn-glycero-3-phosphoethanolamine (n-C12:0) [cytosol]

5. 2-Acyl-sn-glycero-3-phosphoethanolamine (n-C14:0) transporter via facilitated diffusion (periplasm) (2AGPE140tipp)
   2-Acyl-sn-glycero-3-phosphoethanolamine (n-C14:0) [periplasm] => 2-Acyl-sn-glycero-3-phosphoethanolamine (n-C14:0) [cytosol]

6. 2-Acyl-sn-glycero-3-phosphoethanolamine (n-C16:0) transporter via facilitated diffusion (periplasm) (2AGPE160tipp)
   2-Acyl-sn-glycero-3-phosphoethanolamine (n-C16:0) [periplasm] => 2-Acyl-sn-glycero-3-phosphoethanolamine (n-C16:0) [cytosol]

7. 2-Acyl-sn-glycero-3-phosphoethanolamine (n-C16:1) transporter via facilitated diffusion (periplasm) (2AGPE161tipp)
   2-Acyl-sn-glycero-3-phosphoethanolamine (n-C16:1) [periplasm] => 2-Acyl-sn-glycero-3-phosphoethanolamine (n-C16:1) [cytosol]

8. 2-Acyl-sn-glycero-3-phosphoethanolamine (n-C18:0) transporter via facilitated diffusion (periplasm) (2AGPE180tipp)
   2-Acyl-sn-glycero-3-phosphoethanolamine (n-C18:0) [periplasm] => 2-Acyl-sn-glycero-3-phosphoethanolamine (n-C18:0) [cytosol]

9. 2-Acyl-sn-glycero-3-phosphoethanolamine (n-C18:1) transporter via facilitated diffusion (periplasm) (2AGPE181tipp)
   2-Acyl-sn-glycero-3-phosphoethanolamine (n-C18:1) [periplasm] => 2-Acyl-sn-glycero-3-phosphoethanolamine (n-C18:1) [cytosol]

10. 2-Acyl-sn-glycero-3-phosphoglycerol (n-C14:1) transporter via facilitated diffusion (periplasm) (2AGPG141tipp)
   2-Acyl-sn-glycero-3-phosphoglycerol (n-C14:1) [periplasm] => 2-Acyl-sn-glycero-3-phosphoglycerol (n-C14:1) [cytosol]

11. 2-Acyl-sn-glycero-3-phosphoglycerol (n-C18:0) transporter via facilitated diffusion (periplasm) (2AGPG180tipp)
   2-Acyl-sn-glycero-3-phosphoglycerol (n-C18:0) [periplasm] => 2-Acyl-sn-glycero-3-phosphoglycerol (n-C18:0) [cytosol]

12. 3,4DHBZ1t LPAREN pp RPAREN (3_4DHBZ1t_pp)
   H+ [periplasm] + 3,4-Dihydroxybenzoate [periplasm] <=> H+ [cytosol] + 3,4-Dihydroxybenzoate [cytosol]

13. 4 hydroxyphenylacetate transport in via proton symport periplasm (4HOXPACt2pp)
   H+ [periplasm] + 4-Hydroxyphenylacetate [periplasm] => H+ [cytosol] + 4-Hydroxyphenylacetate [cytosol]
   Genes: WP_073505334.1

14. N-acetylmuramate transport via PEP:Pyr PTS (periplasm) (ACMUMptspp)
   Phosphoenolpyruvate [cytosol] + N-Acetylmuramate [periplasm] => N-acetylmuramate 6-phosphate [cytosol] + Pyruvate [cytosol]

15. Na+/Acetate symport (periplasm) (ACt4pp)
   Acetate [periplasm] + Sodium [periplasm] <=> Acetate [cytosol] + Sodium [cytosol]
   Genes: WP_071331261.1

16. L-alanine transport in via proton symport (periplasm) (ALAt2pp)
   L-Alanine [periplasm] + H+ [periplasm] => L-Alanine [cytosol] + H+ [cytosol]
   Genes: WP_069822853.1

17. Allantoin transport in via proton symport (periplasm) (ALLTNt2rpp)
   Allantoin [periplasm] + H+ [periplasm] <=> Allantoin [cytosol] + H+ [cytosol]
   Genes: WP_073505080.1

18. L-arabinose transport via proton antiport (periplasm) (ARBt3ipp)
   L-Arabinose [cytosol] + H+ [periplasm] => H+ [cytosol] + L-Arabinose [periplasm]
   Genes: WP_073505120.1

19. L-aspartate transport in via proton symport (periplasm) (ASPt2pp)
   L-Aspartate [periplasm] + H+ [periplasm] => L-Aspartate [cytosol] + H+ [cytosol]
   Genes: WP_073504144.1

20. Beta-alanine transport in via proton symport (periplasm) (BALAt2pp)
   Beta-Alanine [periplasm] + H+ [periplasm] => Beta-Alanine [cytosol] + H+ [cytosol]
   Genes: WP_069822853.1

21. Cellobiose transport via PEPPyr PTS (CELBpts)
   Phosphoenolpyruvate [cytosol] + Cellobiose [extracellular space] => Pyruvate [cytosol] + 6pgg c [cytosol]

22. CITt kt (CITt_kt)
   Citrate [periplasm] + H+ [periplasm] => Citrate [cytosol] + H+ [cytosol]
   Genes: PYW31_RS09860

23. CO2 transporter via diffusion (periplasm) (CO2tpp)
   CO2 [periplasm] <=> CO2 [cytosol]
   Genes: none (spontaneous)

24. Cobalt transport out via proton antiporter (periplasm) (COBALTt4pp)
   Co2+ [cytosol] + H+ [periplasm] + Potassium [periplasm] => H+ [cytosol] + Potassium [cytosol] + Co2+ [periplasm]

25. L-carnitine outward transport (H+ antiport) (CRNt2rpp)
   L-Carnitine [periplasm] + H+ [periplasm] <=> L-Carnitine [cytosol] + H+ [cytosol]

26. D-alanine transport in via proton symport (periplasm) (DALAt2pp)
   D-Alanine [periplasm] + H+ [periplasm] => D-Alanine [cytosol] + H+ [cytosol]
   Genes: WP_069822853.1

27. D-arabinose transport via proton antiport (periplasm) (DARBt3ipp)
   H+ [periplasm] + D Arabinose [cytosol] => H+ [cytosol] + D Arabinose [periplasm]
   Genes: WP_073505120.1 or WP_073505188.1

28. D-serine transport in via proton symport (periplasm) (DSERt2pp)
   H+ [periplasm] + D-Serine [periplasm] => H+ [cytosol] + D-Serine [cytosol]
   Genes: WP_069822853.1

29. Sn-glycerol-3-phosphoglycerol transport via ABC system (periplasm) (G3PGabcpp)
   ATP [cytosol] + H2O [cytosol] + Glycerophosphoglycerol [periplasm] => ADP [cytosol] + Glycerophosphoglycerol [cytosol] + H+ [cytosol] + Phosphate [cytosol]

30. D-gluconate transport via proton symport, reversible (periplasm) (GLCNt2rpp)
   D-Gluconate [periplasm] + H+ [periplasm] <=> D-Gluconate [cytosol] + H+ [cytosol]
   Genes: PYW31_RS00600 or WP_073505005.1

31. D-glucuronate transport via proton symport, reversible (periplasm) (GLCURt2rpp)
   D-Glucuronate [periplasm] + H+ [periplasm] <=> D-Glucuronate [cytosol] + H+ [cytosol]
   Genes: WP_073505407.1

32. L-glutamate transport via proton symport, reversible (periplasm) (GLUt2rpp)
   L-Glutamate [periplasm] + H+ [periplasm] <=> L-Glutamate [cytosol] + H+ [cytosol]
   Genes: WP_073504144.1

33. Glycolate transport via proton symport, reversible (periplasm) (GLYCLTt2rpp)
   Glycolate [periplasm] + H+ [periplasm] <=> Glycolate [cytosol] + H+ [cytosol]

34. Glycolate transport via sodium symport (periplasm) (GLYCLTt4pp)
   Glycolate [periplasm] + Sodium [periplasm] => Glycolate [cytosol] + Sodium [cytosol]
   Genes: WP_071331261.1

35. Glycine transport in via proton symport (periplasm) (GLYt2pp)
   Glycine [periplasm] + H+ [periplasm] => Glycine [cytosol] + H+ [cytosol]
   Genes: WP_069822853.1

36. Glutathione export via ABC system (cytoplasm to periplasm) (GTHRDabc2pp)
   ATP [cytosol] + Reduced glutathione [cytosol] + H2O [cytosol] => ADP [cytosol] + H+ [cytosol] + Phosphate [cytosol] + Reduced glutathione [periplasm]
   Genes: WP_073504905.1 and WP_073504906.1

37. H2O transport via diffusion (periplasm) (H2Otpp)
   H2O [periplasm] <=> H2O [cytosol]
   Genes: none (spontaneous)

38. ICITt kt (ICITt_kt)
   H+ [periplasm] + Isocitrate [periplasm] <=> H+ [cytosol] + Isocitrate [cytosol]
   Genes: PYW31_RS09860

39. Na+/myo-inositol symporter (periplasm) (INOSTt4pp)
   Myo-Inositol [periplasm] + Sodium [periplasm] => Myo-Inositol [cytosol] + Sodium [cytosol]
   Genes: WP_073505302.1

40. S-methylmethionine permease (periplasm) (MMETt2pp)
   H+ [periplasm] + S-Methyl-L-methionine [periplasm] => H+ [cytosol] + S-Methyl-L-methionine [cytosol]
   Genes: WP_073504993.1

41. Phosphatidate transport via ABC system (n-C14:0, periplasm) (PA140abcpp)
   ATP [cytosol] + H2O [cytosol] + 1,2-ditetradecanoyl-sn-glycerol 3-phosphate [cytosol] => ADP [cytosol] + H+ [cytosol] + Phosphate [cytosol] + 1,2-ditetradecanoyl-sn-glycerol 3-phosphate [periplasm]
   Genes: WP_073504129.1 or WP_073504932.1

42. Phosphatidate transport via ABC system (n-C16:0, periplasm) (PA160abcpp)
   ATP [cytosol] + H2O [cytosol] + 1,2-dihexadecanoyl-sn-glycerol 3-phosphate [cytosol] => ADP [cytosol] + H+ [cytosol] + Phosphate [cytosol] + 1,2-dihexadecanoyl-sn-glycerol 3-phosphate [periplasm]
   Genes: WP_073504129.1 or WP_073504932.1

43. Phosphatidate transport via ABC system (n-C18:1, periplasm) (PA181abcpp)
   ATP [cytosol] + H2O [cytosol] + 1,2-dioctadec-11-enoyl-sn-glycerol 3-phosphate [cytosol] => ADP [cytosol] + H+ [cytosol] + Phosphate [cytosol] + 1,2-dioctadec-11-enoyl-sn-glycerol 3-phosphate [periplasm]
   Genes: WP_073504129.1 or WP_073504932.1

44. Phosphatidylethanolamine transport via ABC system (n-C12:0, periplasm) (PE120abcpp)
   ATP [cytosol] + H2O [cytosol] + Phosphatidylethanolamine (didodecanoyl, n-C12:0) [cytosol] => ADP [cytosol] + H+ [cytosol] + Phosphate [cytosol] + Phosphatidylethanolamine (didodecanoyl, n-C12:0) [periplasm]
   Genes: WP_073504129.1 or WP_073504932.1

45. Phosphatidylethanolamine transport via ABC system (n-C14:0, periplasm) (PE140abcpp)
   ATP [cytosol] + H2O [cytosol] + Phosphatidylethanolamine (ditetradecanoyl, n-C14:0) [cytosol] => ADP [cytosol] + H+ [cytosol] + Phosphate [cytosol] + Phosphatidylethanolamine (ditetradecanoyl, n-C14:0) [periplasm]
   Genes: WP_073504129.1 or WP_073504932.1

46. Phosphatidylethanolamine transport via ABC system (n-C16:0, periplasm) (PE160abcpp)
   ATP [cytosol] + H2O [cytosol] + Phosphatidylethanolamine (dihexadecanoyl, n-C16:0) [cytosol] => ADP [cytosol] + H+ [cytosol] + Phosphate [cytosol] + Phosphatidylethanolamine (dihexadecanoyl, n-C16:0) [periplasm]
   Genes: WP_073504129.1 or WP_073504932.1

47. Phosphatidylethanolamine transport via ABC system (n-C16:1, periplasm) (PE161abcpp)
   ATP [cytosol] + H2O [cytosol] + Phosphatidylethanolamine (dihexadec-9enoyl, n-C16:1) [cytosol] => ADP [cytosol] + H+ [cytosol] + Phosphate [cytosol] + Phosphatidylethanolamine (dihexadec-9enoyl, n-C16:1) [periplasm]
   Genes: WP_073504129.1 or WP_073504932.1

48. Phosphatidylethanolamine transport via ABC system (n-C18:0, periplasm) (PE180abcpp)
   ATP [cytosol] + H2O [cytosol] + Phosphatidylethanolamine (dioctadecanoyl, n-C18:0) [cytosol] => ADP [cytosol] + H+ [cytosol] + Phosphate [cytosol] + Phosphatidylethanolamine (dioctadecanoyl, n-C18:0) [periplasm]
   Genes: WP_073504129.1 or WP_073504932.1

49. Phosphatidylethanolamine transport via ABC system (n-C18:1, periplasm) (PE181abcpp)
   ATP [cytosol] + H2O [cytosol] + Phosphatidylethanolamine (dioctadec-11-enoyl, n-C18:1) [cytosol] => ADP [cytosol] + H+ [cytosol] + Phosphate [cytosol] + Phosphatidylethanolamine (dioctadec-11-enoyl, n-C18:1) [periplasm]
   Genes: WP_073504129.1 or WP_073504932.1

50. Phosphatidylglycerol transport via ABC system (n-C14:1, periplasm) (PG141abcpp)
   ATP [cytosol] + H2O [cytosol] + Phosphatidylglycerol (ditetradec-7-enoyl, n-C14:1) [cytosol] => ADP [cytosol] + H+ [cytosol] + Phosphate [cytosol] + Phosphatidylglycerol (ditetradec-7-enoyl, n-C14:1) [periplasm]
   Genes: WP_073504129.1 or WP_073504932.1

51. Phosphatidylglycerol transport via ABC system (n-C18:0, periplasm) (PG180abcpp)
   ATP [cytosol] + H2O [cytosol] + Phosphatidylglycerol (dioctadecanoyl, n-C18:0) [cytosol] => ADP [cytosol] + H+ [cytosol] + Phosphate [cytosol] + Phosphatidylglycerol (dioctadecanoyl, n-C18:0) [periplasm]
   Genes: WP_073504129.1 or WP_073504932.1

52. Na+/Proline-L symporter (periplasm) (PROt4pp)
   Sodium [periplasm] + L-Proline [periplasm] => Sodium [cytosol] + L-Proline [cytosol]
   Genes: WP_071331261.1 or WP_073505551.1

53. Putrescine transport via ABC system (periplasm) (PTRCabcpp), EC 3.6.3.31
   ATP [cytosol] + H2O [cytosol] + Putrescine [periplasm] => ADP [cytosol] + H+ [cytosol] + Phosphate [cytosol] + Putrescine [cytosol]
   Genes: WP_073505496.1

54. Putrescine transport in via proton symport (PTRCt2pp)
   H+ [periplasm] + Putrescine [periplasm] => H+ [cytosol] + Putrescine [cytosol]
   Genes: WP_073505765.1

55. Salmochelin S4 transport via ABC system periplasm (SALCHS4abcpp)
   ATP [cytosol] + H2O [cytosol] + Salmochelin-S4 [cytosol] => ADP [cytosol] + H+ [cytosol] + Phosphate [cytosol] + Salmochelin-S4 [periplasm]

56. Uridine transport in via proton symport (periplasm) (URIt2pp)
   H+ [periplasm] + Uridine [periplasm] <=> H+ [cytosol] + Uridine [cytosol]

57. D-xylose transport in via proton symport (periplasm) (XYLt2pp)
   H+ [periplasm] + D-Xylose [periplasm] => H+ [cytosol] + D-Xylose [cytosol]
   Genes: WP_073505401.1

58. Lactose transport via proton aniport (periplasm) (LCTSt3ipp)
   Lactose [cytosol] + H+ [periplasm] => H+ [cytosol] + Lactose [periplasm]
   Genes: PYW31_RS10610 or WP_073505120.1

59. Lactose transport via proton symport (periplasm) (LCTStpp)
   H+ [periplasm] + Lactose [periplasm] <=> H+ [cytosol] + Lactose [cytosol]
   Genes: WP_073504528.1

60. Melibiose transport in via symport (periplasm) (MELIBt2pp)
   H+ [periplasm] + Melibiose [periplasm] => H+ [cytosol] + Melibiose [cytosol]
   Genes: WP_073505115.1 or WP_073505565.1

61. Melibiose transport in via antiport (periplasm) (MELIBt3ipp)
   Melibiose [cytosol] + H+ [periplasm] => H+ [cytosol] + Melibiose [periplasm]
   Genes: WP_073505120.1

62. L-threonine efflux transport via proton antiport (periplasm) (THRt2pp)
   L-Threonine [cytosol] + H+ [periplasm] => H+ [cytosol] + L-Threonine [periplasm]
   Genes: WP_073505098.1

63. L-threonine reversible transport via proton symport (periplasm) (THRt2rpp)
   H+ [periplasm] + L-Threonine [periplasm] <=> H+ [cytosol] + L-Threonine [cytosol]

Genes: WP_073505334.1, WP_071331261.1, WP_069822853.1, WP_073505080.1, WP_073505120.1, WP_073504144.1, PYW31_RS09860, WP_073505188.1, PYW31_RS00600, WP_073505005.1, WP_073505407.1, WP_073504905.1, WP_073504906.1, WP_073505302.1, PYW31_RS10610, WP_073504528.1, WP_073505115.1, WP_073505565.1, WP_073504993.1, WP_073504129.1, WP_073504932.1, WP_073505551.1, WP_073505496.1, WP_073505765.1, WP_073505098.1, WP_073505401.1